Path2Models BMID000000140499: Glyoxylate and dicarboxylate metabolism (part 1 of 10)
Organism: Bacillus cereus (strain AH820)
30 reactions and 5759 genes.
The model assigns no subsystems; reactions are grouped by the KEGG pathway of their KEGG reaction, so a group may be only a fragment of its pathway. Arrows are two-way because the pipeline did not curate directions.

1. isocitrate hydro-lyase (cis-aconitate-forming) (MNXR30609_i), EC 4.2.1.3
   H2O + cis-aconitate(3-) <=> isocitrate(3-)  (intracellular)
   Genes: BCAH820_3627

2. isocitrate glyoxylate-lyase (succinate-forming) (MNXR31733_i), EC 4.1.3.1
   isocitrate(3-) <=> succinate(2-) + glyoxylate  (intracellular)
   Genes: BCAH820_1210

3. acetyl-CoA:glyoxylate C-acetyltransferase (thioester-hydrolysing, carboxymethyl-forming) (MNXR3388_i), EC 2.3.3.9, 4.1.3.2
   H2O + acetyl-CoA(4-) + glyoxylate <=> H(+) + CoA + (S)-malate  (intracellular)
   Genes: BCAH820_1209 or MetaCyc_GHSL_1220_MONOMER

4. (S)-malate:NAD+ oxidoreductase (MNXR3464_i), EC 1.1.1.299, 1.1.1.37, 1.1.1.38
   H(+) + NADH(2-) + oxaloacetate <=> NAD(+) + (S)-malate  (intracellular)
   Genes: BCAH820_4707 or MetaCyc_GHSL_4720_MONOMER

5. (S)-Malate:CoA ligase (ADP-forming) (MNXR9750_i), EC 6.2.1.9
   CoA + ATP + (S)-malate <=> (S)-malyl-CoA + ADP + phosphate  (intracellular)
   Genes: MetaCyc_GHSL_3860_MONOMER

6. (3S)-3-carboxy-3-hydroxypropanoyl-CoA glyoxylate-lyase (acetyl-CoA-forming) (MNXR7109_i), EC 4.1.3.24
   acetyl-CoA(4-) + glyoxylate <=> (S)-malyl-CoA  (intracellular)

7. Formate:NAD+ oxidoreductase (MNXR2200_i), EC 1.2.1.2
   formate + NAD(+) <=> NADH(2-) + CO(2)  (intracellular)
   Genes: BCAH820_0645 or BCAH820_3581 or MetaCyc_GHSL_3594_MONOMER

8. glycine synthase (MNXR2758_i), EC 1.4.4.2, 1.8.1.4, 2.1.2.10
   glycine + (6S)-5,6,7,8-tetrahydrofolate + NAD(+) <=> NADH(2-) + CO(2) + NH4(+) + (6R)-5,10-methylenetetrahydrofolate  (intracellular)
   Genes: BCAH820_5097 or BCAH820_4247 or MetaCyc_GHSL_3997_MONOMER

9. 5,10-Methylenetetrahydrofolate:glycine hydroxymethyltransferase (MNXR2619_i), EC 2.1.2.1
   (6R)-5,10-methylenetetrahydrofolate + H2O + glycine <=> L-serine + (6S)-5,6,7,8-tetrahydrofolate  (intracellular)
   Genes: BCAH820_5407 or BCAH820_4247 or MetaCyc_GHSL_5422_MONOMER

10. L-Serine:glyoxylate aminotransferase (MNXR5465_i), EC 2.6.1.45
   L-serine + glyoxylate <=> glycine + 3-hydroxypyruvate  (intracellular)
   Genes: BCAH820_5407 or MetaCyc_GHSL_1426_MONOMER

11. D-Glycerate:NADP+ 2-oxidoreductase (MNXR3016_i), EC 1.1.1.79, 1.1.1.81, 1.1.1.92
   H(+) + 3-hydroxypyruvate + NADPH <=> D-glycerate + NADP(+)  (intracellular)
   Genes: MetaCyc_GHSL_5028_MONOMER

12. ATP:(R)-glycerate 3-phosphotransferase (MNXR2756_i), EC 2.7.1.31
   H(+) + 3-phospho-D-glycerate + ADP <=> D-glycerate + ATP  (intracellular)
   Genes: BCAH820_0176 or BCAH820_2238 or MetaCyc_GHSL_180_MONOMER

13. (R)-Glycerate:NAD+ oxidoreductase (MNXR5147_i), EC 1.1.1.-, 1.1.1.60
   H(+) + NADH(2-) + 2-hydroxy-3-oxopropanoate <=> D-glycerate + NAD(+)  (intracellular)
   Genes: BCAH820_2372 or MetaCyc_GHSL_4076_MONOMER

14. (R)-Glycerate:NADP+ oxidoreductase (MNXR6034_i), EC 1.1.1.60
   H(+) + 2-hydroxy-3-oxopropanoate + NADPH <=> D-glycerate + NADP(+)  (intracellular)
   Genes: BCAH820_2372 or MetaCyc_GHSL_4076_MONOMER or MetaCyc_GHSL_2385_MONOMER

15. (R)-3-Hydroxybutanoyl-CoA:NADP+ oxidoreductase (MNXR11014_i), EC 1.1.1.36
   H(+) + acetoacetyl-CoA(4-) + NADPH <=> (R)-3-hydroxybutanoyl-CoA(4-) + NADP(+)  (intracellular)
   Genes: BCAH820_1405

16. (3R)-3-Hydroxybutanoyl-CoA hydro-lyase (MNXR154_i), EC 1.1.1.36, 4.2.1.55
   H2O + crotonoyl-CoA(4-) <=> (R)-3-hydroxybutanoyl-CoA(4-)  (intracellular)
   Genes: BCAH820_3042 or MetaCyc_GHSL_3055_MONOMER

17. glycolate:NADP+ oxidoreductase (MNXR2760_i), EC 1.1.1.26, 1.1.1.79
   H(+) + NADPH + glyoxylate <=> glycolate + NADP(+)  (intracellular)
   Genes: BCAH820_1385 or BCAH820_1386

18. Glycolate:oxygen 2-oxidoreductase (MNXR2764_i), EC 1.1.3.-, 1.1.3.15
   hydrogen peroxide + glyoxylate <=> glycolate + dioxygen  (intracellular)
   Genes: BCAH820_1385 or BCAH820_1386

19. 2-Phosphoglycolate phosphohydrolase (MNXR4193_i), EC 3.1.3.18
   H2O + 2-phosphonatoglycolate(3-) <=> glycolate + phosphate  (intracellular)
   Genes: BCAH820_0356 or BCAH820_2248 or BCAH820_2259

20. Glycolate:NAD+ oxidoreductase (MNXR2759_i), EC 1.1.1.26, 1.1.1.29, 1.1.1.79
   H(+) + NADH(2-) + glyoxylate <=> glycolate + NAD(+)  (intracellular)
   Genes: BCAH820_1385 or BCAH820_1386

21. glycolate:acceptor 2-oxidoreductase (MNXR56637_i), EC 1.1.99.14
   AH2 + glyoxylate <=> glycolate + an oxidized electron acceptor  (intracellular)
   Genes: BCAH820_1385 or BCAH820_1386 or MetaCyc_GHSL_1396_MONOMER or MetaCyc_GHSL_1396_MONOMER_100 or MetaCyc_GHSL_1396_MONOMER_101 or MetaCyc_GHSL_1396_MONOMER_102 or MetaCyc_GHSL_1396_MONOMER_103 or MetaCyc_GHSL_1396_MONOMER_104 or MetaCyc_GHSL_1396_MONOMER_105 or MetaCyc_GHSL_1396_MONOMER_106 or MetaCyc_GHSL_1396_MONOMER_107 or MetaCyc_GHSL_1396_MONOMER_108 or MetaCyc_GHSL_1396_MONOMER_109 or MetaCyc_GHSL_1396_MONOMER_110 or MetaCyc_GHSL_1396_MONOMER_111 or MetaCyc_GHSL_1396_MONOMER_112 or MetaCyc_GHSL_1396_MONOMER_113 or MetaCyc_GHSL_1396_MONOMER_114 or MetaCyc_GHSL_1396_MONOMER_115 or MetaCyc_GHSL_1396_MONOMER_116 or MetaCyc_GHSL_1396_MONOMER_117 or MetaCyc_GHSL_1396_MONOMER_118 or MetaCyc_GHSL_1396_MONOMER_119 or MetaCyc_GHSL_1396_MONOMER_120 or MetaCyc_GHSL_1396_MONOMER_121 or MetaCyc_GHSL_1396_MONOMER_122 or MetaCyc_GHSL_1396_MONOMER_123 or MetaCyc_GHSL_1396_MONOMER_124 or MetaCyc_GHSL_1396_MONOMER_125 or MetaCyc_GHSL_1396_MONOMER_126 or MetaCyc_GHSL_1396_MONOMER_127 or MetaCyc_GHSL_1396_MONOMER_128 or MetaCyc_GHSL_1396_MONOMER_129 or MetaCyc_GHSL_1396_MONOMER_130 or MetaCyc_GHSL_1396_MONOMER_131 or MetaCyc_GHSL_1396_MONOMER_132 or MetaCyc_GHSL_1396_MONOMER_133 or MetaCyc_GHSL_1396_MONOMER_134 or MetaCyc_GHSL_1396_MONOMER_135 or MetaCyc_GHSL_1396_MONOMER_136 or MetaCyc_GHSL_1396_MONOMER_137 or MetaCyc_GHSL_1396_MONOMER_138 or MetaCyc_GHSL_1396_MONOMER_139 or MetaCyc_GHSL_1396_MONOMER_140 or MetaCyc_GHSL_1396_MONOMER_141 or MetaCyc_GHSL_1396_MONOMER_142 or MetaCyc_GHSL_1396_MONOMER_143 or MetaCyc_GHSL_1396_MONOMER_144 or MetaCyc_GHSL_1396_MONOMER_145 or MetaCyc_GHSL_1396_MONOMER_146 or MetaCyc_GHSL_1396_MONOMER_147 or MetaCyc_GHSL_1396_MONOMER_148 or MetaCyc_GHSL_1396_MONOMER_149 or MetaCyc_GHSL_1396_MONOMER_150 or MetaCyc_GHSL_1396_MONOMER_151 or MetaCyc_GHSL_1396_MONOMER_152 or MetaCyc_GHSL_1396_MONOMER_153 or MetaCyc_GHSL_1396_MONOMER_154 or MetaCyc_GHSL_1396_MONOMER_155 or MetaCyc_GHSL_1396_MONOMER_156 or MetaCyc_GHSL_1396_MONOMER_157 or MetaCyc_GHSL_1396_MONOMER_158 or MetaCyc_GHSL_1396_MONOMER_159 or MetaCyc_GHSL_1396_MONOMER_160 or MetaCyc_GHSL_1396_MONOMER_161 or MetaCyc_GHSL_1396_MONOMER_162 or MetaCyc_GHSL_1396_MONOMER_163 or MetaCyc_GHSL_1396_MONOMER_164 or MetaCyc_GHSL_1396_MONOMER_165 or MetaCyc_GHSL_1396_MONOMER_166 or MetaCyc_GHSL_1396_MONOMER_167 or MetaCyc_GHSL_1396_MONOMER_168 or MetaCyc_GHSL_1396_MONOMER_169 or MetaCyc_GHSL_1396_MONOMER_170 or MetaCyc_GHSL_1396_MONOMER_171 or MetaCyc_GHSL_1396_MONOMER_172 or MetaCyc_GHSL_1396_MONOMER_173 or MetaCyc_GHSL_1396_MONOMER_174 or MetaCyc_GHSL_1396_MONOMER_175 or MetaCyc_GHSL_1396_MONOMER_176 or MetaCyc_GHSL_1396_MONOMER_177 or MetaCyc_GHSL_1396_MONOMER_178 or MetaCyc_GHSL_1396_MONOMER_179 or MetaCyc_GHSL_1396_MONOMER_180 or MetaCyc_GHSL_1396_MONOMER_181 or MetaCyc_GHSL_1396_MONOMER_182 or MetaCyc_GHSL_1396_MONOMER_183 or MetaCyc_GHSL_1396_MONOMER_184 or MetaCyc_GHSL_1396_MONOMER_185 or MetaCyc_GHSL_1396_MONOMER_186 or MetaCyc_GHSL_1396_MONOMER_187 or MetaCyc_GHSL_1396_MONOMER_188 or MetaCyc_GHSL_1396_MONOMER_189 or MetaCyc_GHSL_1396_MONOMER_190 or MetaCyc_GHSL_1396_MONOMER_191 or MetaCyc_GHSL_1396_MONOMER_192 or MetaCyc_GHSL_1396_MONOMER_193 or MetaCyc_GHSL_1396_MONOMER_194 or MetaCyc_GHSL_1396_MONOMER_195 or MetaCyc_GHSL_1396_MONOMER_196 or MetaCyc_GHSL_1396_MONOMER_197 or MetaCyc_GHSL_1396_MONOMER_198 or MetaCyc_GHSL_1396_MONOMER_199 or MetaCyc_GHSL_1396_MONOMER_200 or MetaCyc_GHSL_1396_MONOMER_201 or MetaCyc_GHSL_1396_MONOMER_202 or MetaCyc_GHSL_1396_MONOMER_203 or MetaCyc_GHSL_1396_MONOMER_204 or MetaCyc_GHSL_1396_MONOMER_205 or MetaCyc_GHSL_1396_MONOMER_206 or MetaCyc_GHSL_1396_MONOMER_207 or MetaCyc_GHSL_1396_MONOMER_208 or MetaCyc_GHSL_1396_MONOMER_209 or MetaCyc_GHSL_1396_MONOMER_210 or MetaCyc_GHSL_1396_MONOMER_211 or MetaCyc_GHSL_1396_MONOMER_212 or MetaCyc_GHSL_1396_MONOMER_213 or MetaCyc_GHSL_1396_MONOMER_214 or MetaCyc_GHSL_1396_MONOMER_215 or MetaCyc_GHSL_1396_MONOMER_216 or MetaCyc_GHSL_1396_MONOMER_217 or MetaCyc_GHSL_1396_MONOMER_218 or MetaCyc_GHSL_1396_MONOMER_219 or MetaCyc_GHSL_1396_MONOMER_220 or MetaCyc_GHSL_1396_MONOMER_221 or MetaCyc_GHSL_1396_MONOMER_222 or MetaCyc_GHSL_1396_MONOMER_223 or MetaCyc_GHSL_1396_MONOMER_224 or MetaCyc_GHSL_1396_MONOMER_225 or MetaCyc_GHSL_1396_MONOMER_226 or MetaCyc_GHSL_1396_MONOMER_227 or MetaCyc_GHSL_1396_MONOMER_228 or MetaCyc_GHSL_1396_MONOMER_229 or MetaCyc_GHSL_1396_MONOMER_230 or MetaCyc_GHSL_1396_MONOMER_231 or MetaCyc_GHSL_1396_MONOMER_232 or MetaCyc_GHSL_1396_MONOMER_233 or MetaCyc_GHSL_1396_MONOMER_234 or MetaCyc_GHSL_1396_MONOMER_235 or MetaCyc_GHSL_1396_MONOMER_236 or MetaCyc_GHSL_1396_MONOMER_237 or MetaCyc_GHSL_1396_MONOMER_238 or MetaCyc_GHSL_1396_MONOMER_239 or MetaCyc_GHSL_1396_MONOMER_240 or MetaCyc_GHSL_1396_MONOMER_241 or MetaCyc_GHSL_1396_MONOMER_242 or MetaCyc_GHSL_1396_MONOMER_243 or MetaCyc_GHSL_1396_MONOMER_244 or MetaCyc_GHSL_1396_MONOMER_245 or MetaCyc_GHSL_1396_MONOMER_246 or MetaCyc_GHSL_1396_MONOMER_247 or MetaCyc_GHSL_1396_MONOMER_248 or MetaCyc_GHSL_1396_MONOMER_249 or MetaCyc_GHSL_1396_MONOMER_250 or MetaCyc_GHSL_1396_MONOMER_251 or MetaCyc_GHSL_1396_MONOMER_252 or MetaCyc_GHSL_1396_MONOMER_253 or MetaCyc_GHSL_1396_MONOMER_254 or MetaCyc_GHSL_1396_MONOMER_255 or MetaCyc_GHSL_1396_MONOMER_256 or MetaCyc_GHSL_1396_MONOMER_257 or MetaCyc_GHSL_1396_MONOMER_258 or MetaCyc_GHSL_1396_MONOMER_259 or MetaCyc_GHSL_1396_MONOMER_260 or MetaCyc_GHSL_1396_MONOMER_261 or MetaCyc_GHSL_1396_MONOMER_262 or MetaCyc_GHSL_1396_MONOMER_263 or MetaCyc_GHSL_1396_MONOMER_264 or MetaCyc_GHSL_1396_MONOMER_265 or MetaCyc_GHSL_1396_MONOMER_266 or MetaCyc_GHSL_1396_MONOMER_267 or MetaCyc_GHSL_1396_MONOMER_268 or MetaCyc_GHSL_1396_MONOMER_269 or MetaCyc_GHSL_1396_MONOMER_270 or MetaCyc_GHSL_1396_MONOMER_271 or MetaCyc_GHSL_1396_MONOMER_272 or MetaCyc_GHSL_1396_MONOMER_273 or MetaCyc_GHSL_1396_MONOMER_274 or MetaCyc_GHSL_1396_MONOMER_275 or MetaCyc_GHSL_1396_MONOMER_276 or MetaCyc_GHSL_1396_MONOMER_277 or MetaCyc_GHSL_1396_MONOMER_278 or MetaCyc_GHSL_1396_MONOMER_279 or MetaCyc_GHSL_1396_MONOMER_280 or MetaCyc_GHSL_1396_MONOMER_281 or MetaCyc_GHSL_1396_MONOMER_282 or MetaCyc_GHSL_1396_MONOMER_283 or MetaCyc_GHSL_1396_MONOMER_284 or MetaCyc_GHSL_1396_MONOMER_285 or MetaCyc_GHSL_1396_MONOMER_286 or MetaCyc_GHSL_1396_MONOMER_287 or MetaCyc_GHSL_1396_MONOMER_288 or MetaCyc_GHSL_1396_MONOMER_289 or MetaCyc_GHSL_1396_MONOMER_290 or MetaCyc_GHSL_1396_MONOMER_291 or MetaCyc_GHSL_1396_MONOMER_292 or MetaCyc_GHSL_1396_MONOMER_293 or MetaCyc_GHSL_1396_MONOMER_294 or MetaCyc_GHSL_1396_MONOMER_295 or MetaCyc_GHSL_1396_MONOMER_296 or MetaCyc_GHSL_1396_MONOMER_297 or MetaCyc_GHSL_1396_MONOMER_298 or MetaCyc_GHSL_1396_MONOMER_299 or MetaCyc_GHSL_1396_MONOMER_300 or MetaCyc_GHSL_1396_MONOMER_301 or MetaCyc_GHSL_1396_MONOMER_302 or MetaCyc_GHSL_1396_MONOMER_303 or MetaCyc_GHSL_1396_MONOMER_304 or MetaCyc_GHSL_1396_MONOMER_305 or MetaCyc_GHSL_1396_MONOMER_306 or MetaCyc_GHSL_1396_MONOMER_307 or MetaCyc_GHSL_1396_MONOMER_308 or MetaCyc_GHSL_1396_MONOMER_309 or MetaCyc_GHSL_1396_MONOMER_310 or MetaCyc_GHSL_1396_MONOMER_311 or MetaCyc_GHSL_1396_MONOMER_312 or MetaCyc_GHSL_1396_MONOMER_313 or MetaCyc_GHSL_1396_MONOMER_314 or MetaCyc_GHSL_1396_MONOMER_315 or MetaCyc_GHSL_1396_MONOMER_316 or MetaCyc_GHSL_1396_MONOMER_317 or MetaCyc_GHSL_1396_MONOMER_318 or MetaCyc_GHSL_1396_MONOMER_319 or MetaCyc_GHSL_1396_MONOMER_320 or MetaCyc_GHSL_1396_MONOMER_321 or MetaCyc_GHSL_1396_MONOMER_322 or MetaCyc_GHSL_1396_MONOMER_323 or MetaCyc_GHSL_1396_MONOMER_324 or MetaCyc_GHSL_1396_MONOMER_325 or MetaCyc_GHSL_1396_MONOMER_326 or MetaCyc_GHSL_1396_MONOMER_327 or MetaCyc_GHSL_1396_MONOMER_328 or MetaCyc_GHSL_1396_MONOMER_329 or MetaCyc_GHSL_1396_MONOMER_330 or MetaCyc_GHSL_1396_MONOMER_331 or MetaCyc_GHSL_1396_MONOMER_332 or MetaCyc_GHSL_1396_MONOMER_333 or MetaCyc_GHSL_1396_MONOMER_334 or MetaCyc_GHSL_1396_MONOMER_335 or MetaCyc_GHSL_1396_MONOMER_336 or MetaCyc_GHSL_1396_MONOMER_337 or MetaCyc_GHSL_1396_MONOMER_338 or MetaCyc_GHSL_1396_MONOMER_339 or MetaCyc_GHSL_1396_MONOMER_340 or MetaCyc_GHSL_1396_MONOMER_341 or MetaCyc_GHSL_1396_MONOMER_342 or MetaCyc_GHSL_1396_MONOMER_343 or MetaCyc_GHSL_1396_MONOMER_344 or MetaCyc_GHSL_1396_MONOMER_345 or MetaCyc_GHSL_1396_MONOMER_346 or MetaCyc_GHSL_1396_MONOMER_347 or MetaCyc_GHSL_1396_MONOMER_348 or MetaCyc_GHSL_1396_MONOMER_349 or MetaCyc_GHSL_1396_MONOMER_350 or MetaCyc_GHSL_1396_MONOMER_351 or MetaCyc_GHSL_1396_MONOMER_352 or MetaCyc_GHSL_1396_MONOMER_353 or MetaCyc_GHSL_1396_MONOMER_354 or MetaCyc_GHSL_1396_MONOMER_355 or MetaCyc_GHSL_1396_MONOMER_356 or MetaCyc_GHSL_1396_MONOMER_357 or MetaCyc_GHSL_1396_MONOMER_358 or MetaCyc_GHSL_1396_MONOMER_359 or MetaCyc_GHSL_1396_MONOMER_360 or MetaCyc_GHSL_1396_MONOMER_361 or MetaCyc_GHSL_1396_MONOMER_362 or MetaCyc_GHSL_1396_MONOMER_363 or MetaCyc_GHSL_1396_MONOMER_364 or MetaCyc_GHSL_1396_MONOMER_365 or MetaCyc_GHSL_1396_MONOMER_366 or MetaCyc_GHSL_1396_MONOMER_367 or MetaCyc_GHSL_1396_MONOMER_368 or MetaCyc_GHSL_1396_MONOMER_369 or MetaCyc_GHSL_1396_MONOMER_370 or MetaCyc_GHSL_1396_MONOMER_371 or MetaCyc_GHSL_1396_MONOMER_372 or MetaCyc_GHSL_1396_MONOMER_373 or MetaCyc_GHSL_1396_MONOMER_374 or MetaCyc_GHSL_1396_MONOMER_375 or MetaCyc_GHSL_1396_MONOMER_376 or MetaCyc_GHSL_1396_MONOMER_377 or MetaCyc_GHSL_1396_MONOMER_378 or MetaCyc_GHSL_1396_MONOMER_379 or MetaCyc_GHSL_1396_MONOMER_380 or MetaCyc_GHSL_1396_MONOMER_381 or MetaCyc_GHSL_1396_MONOMER_382 or MetaCyc_GHSL_1396_MONOMER_383 or MetaCyc_GHSL_1396_MONOMER_384 or MetaCyc_GHSL_1396_MONOMER_385 or MetaCyc_GHSL_1396_MONOMER_386 or MetaCyc_GHSL_1396_MONOMER_387 or MetaCyc_GHSL_1396_MONOMER_388 or MetaCyc_GHSL_1396_MONOMER_389 or MetaCyc_GHSL_1396_MONOMER_390 or MetaCyc_GHSL_1396_MONOMER_391 or MetaCyc_GHSL_1396_MONOMER_392 or MetaCyc_GHSL_1396_MONOMER_393 or MetaCyc_GHSL_1396_MONOMER_394 or MetaCyc_GHSL_1396_MONOMER_395 or MetaCyc_GHSL_1396_MONOMER_396 or MetaCyc_GHSL_1396_MONOMER_397 or MetaCyc_GHSL_1396_MONOMER_398 or MetaCyc_GHSL_1396_MONOMER_399 or MetaCyc_GHSL_1396_MONOMER_400 or MetaCyc_GHSL_1396_MONOMER_401 or MetaCyc_GHSL_1396_MONOMER_402 or MetaCyc_GHSL_1396_MONOMER_403 or MetaCyc_GHSL_1396_MONOMER_404 or MetaCyc_GHSL_1396_MONOMER_405 or MetaCyc_GHSL_1396_MONOMER_406 or MetaCyc_GHSL_1396_MONOMER_407 or MetaCyc_GHSL_1396_MONOMER_408 or MetaCyc_GHSL_1396_MONOMER_409 or MetaCyc_GHSL_1396_MONOMER_410 or MetaCyc_GHSL_1396_MONOMER_411 or MetaCyc_GHSL_1396_MONOMER_412 or MetaCyc_GHSL_1396_MONOMER_413 or MetaCyc_GHSL_1396_MONOMER_414 or MetaCyc_GHSL_1396_MONOMER_415 or MetaCyc_GHSL_1396_MONOMER_416 or MetaCyc_GHSL_1396_MONOMER_417 or MetaCyc_GHSL_1396_MONOMER_418 or MetaCyc_GHSL_1396_MONOMER_419 or MetaCyc_GHSL_1396_MONOMER_420 or MetaCyc_GHSL_1396_MONOMER_421 or MetaCyc_GHSL_1396_MONOMER_422 or MetaCyc_GHSL_1396_MONOMER_423 or MetaCyc_GHSL_1396_MONOMER_424 or MetaCyc_GHSL_1396_MONOMER_425 or MetaCyc_GHSL_1396_MONOMER_426 or MetaCyc_GHSL_1396_MONOMER_427 or MetaCyc_GHSL_1396_MONOMER_428 or MetaCyc_GHSL_1396_MONOMER_429 or MetaCyc_GHSL_1396_MONOMER_430 or MetaCyc_GHSL_1396_MONOMER_431 or MetaCyc_GHSL_1396_MONOMER_432 or MetaCyc_GHSL_1396_MONOMER_433 or MetaCyc_GHSL_1396_MONOMER_434 or MetaCyc_GHSL_1396_MONOMER_435 or MetaCyc_GHSL_1396_MONOMER_436 or MetaCyc_GHSL_1396_MONOMER_437 or MetaCyc_GHSL_1396_MONOMER_438 or MetaCyc_GHSL_1396_MONOMER_439 or MetaCyc_GHSL_1396_MONOMER_440 or MetaCyc_GHSL_1396_MONOMER_441 or MetaCyc_GHSL_1396_MONOMER_442 or MetaCyc_GHSL_1396_MONOMER_443 or MetaCyc_GHSL_1396_MONOMER_444 or MetaCyc_GHSL_1396_MONOMER_445 or MetaCyc_GHSL_1396_MONOMER_446 or MetaCyc_GHSL_1396_MONOMER_447 or MetaCyc_GHSL_1396_MONOMER_448 or MetaCyc_GHSL_1396_MONOMER_449 or MetaCyc_GHSL_1396_MONOMER_450 or MetaCyc_GHSL_1396_MONOMER_451 or MetaCyc_GHSL_1396_MONOMER_452 or MetaCyc_GHSL_1396_MONOMER_453 or MetaCyc_GHSL_1396_MONOMER_454 or MetaCyc_GHSL_1396_MONOMER_455 or MetaCyc_GHSL_1396_MONOMER_456 or MetaCyc_GHSL_1396_MONOMER_457 or MetaCyc_GHSL_1396_MONOMER_458 or MetaCyc_GHSL_1396_MONOMER_459 or MetaCyc_GHSL_1396_MONOMER_460 or MetaCyc_GHSL_1396_MONOMER_461 or MetaCyc_GHSL_1396_MONOMER_462 or MetaCyc_GHSL_1396_MONOMER_463 or MetaCyc_GHSL_1396_MONOMER_464 or MetaCyc_GHSL_1396_MONOMER_465 or MetaCyc_GHSL_1396_MONOMER_466 or MetaCyc_GHSL_1396_MONOMER_467 or MetaCyc_GHSL_1396_MONOMER_468 or MetaCyc_GHSL_1396_MONOMER_469 or MetaCyc_GHSL_1396_MONOMER_470 or MetaCyc_GHSL_1396_MONOMER_471 or MetaCyc_GHSL_1396_MONOMER_472 or MetaCyc_GHSL_1396_MONOMER_473 or MetaCyc_GHSL_1396_MONOMER_474 or MetaCyc_GHSL_1396_MONOMER_475 or MetaCyc_GHSL_1396_MONOMER_476 or MetaCyc_GHSL_1396_MONOMER_477 or MetaCyc_GHSL_1396_MONOMER_478 or MetaCyc_GHSL_1396_MONOMER_479 or MetaCyc_GHSL_1396_MONOMER_480 or MetaCyc_GHSL_1396_MONOMER_481 or MetaCyc_GHSL_1396_MONOMER_482 or MetaCyc_GHSL_1396_MONOMER_483 or MetaCyc_GHSL_1396_MONOMER_484 or MetaCyc_GHSL_1396_MONOMER_485 or MetaCyc_GHSL_1396_MONOMER_486 or MetaCyc_GHSL_1396_MONOMER_487 or MetaCyc_GHSL_1396_MONOMER_488 or MetaCyc_GHSL_1396_MONOMER_489 or MetaCyc_GHSL_1396_MONOMER_490 or MetaCyc_GHSL_1396_MONOMER_491 or MetaCyc_GHSL_1396_MONOMER_492 or MetaCyc_GHSL_1396_MONOMER_493 or MetaCyc_GHSL_1396_MONOMER_494 or MetaCyc_GHSL_1396_MONOMER_495 or MetaCyc_GHSL_1396_MONOMER_496 or MetaCyc_GHSL_1396_MONOMER_497 or MetaCyc_GHSL_1396_MONOMER_498 or MetaCyc_GHSL_1396_MONOMER_499 or MetaCyc_GHSL_1396_MONOMER_500 or MetaCyc_GHSL_1396_MONOMER_501 or MetaCyc_GHSL_1396_MONOMER_502 or MetaCyc_GHSL_1396_MONOMER_503 or MetaCyc_GHSL_1396_MONOMER_504 or MetaCyc_GHSL_1396_MONOMER_505 or MetaCyc_GHSL_1396_MONOMER_506 or MetaCyc_GHSL_1396_MONOMER_507 or MetaCyc_GHSL_1396_MONOMER_508 or MetaCyc_GHSL_1396_MONOMER_509 or MetaCyc_GHSL_1396_MONOMER_510 or MetaCyc_GHSL_1396_MONOMER_511 or MetaCyc_GHSL_1396_MONOMER_512 or MetaCyc_GHSL_1396_MONOMER_513 or MetaCyc_GHSL_1396_MONOMER_514 or MetaCyc_GHSL_1396_MONOMER_515 or MetaCyc_GHSL_1396_MONOMER_516 or MetaCyc_GHSL_1396_MONOMER_517 or MetaCyc_GHSL_1396_MONOMER_518 or MetaCyc_GHSL_1396_MONOMER_519 or MetaCyc_GHSL_1396_MONOMER_520 or MetaCyc_GHSL_1396_MONOMER_521 or MetaCyc_GHSL_1396_MONOMER_522 or MetaCyc_GHSL_1396_MONOMER_523 or MetaCyc_GHSL_1396_MONOMER_524 or MetaCyc_GHSL_1396_MONOMER_525 or MetaCyc_GHSL_1396_MONOMER_526 or MetaCyc_GHSL_1396_MONOMER_527 or MetaCyc_GHSL_1396_MONOMER_528 or MetaCyc_GHSL_1396_MONOMER_529 or MetaCyc_GHSL_1396_MONOMER_530 or MetaCyc_GHSL_1396_MONOMER_531 or MetaCyc_GHSL_1396_MONOMER_532 or MetaCyc_GHSL_1396_MONOMER_533 or MetaCyc_GHSL_1396_MONOMER_534 or MetaCyc_GHSL_1396_MONOMER_535 or MetaCyc_GHSL_1396_MONOMER_536 or MetaCyc_GHSL_1396_MONOMER_537 or MetaCyc_GHSL_1396_MONOMER_538 or MetaCyc_GHSL_1396_MONOMER_539 or MetaCyc_GHSL_1396_MONOMER_540 or MetaCyc_GHSL_1396_MONOMER_541 or MetaCyc_GHSL_1396_MONOMER_542 or MetaCyc_GHSL_1396_MONOMER_543 or MetaCyc_GHSL_1396_MONOMER_544 or MetaCyc_GHSL_1396_MONOMER_545 or MetaCyc_GHSL_1396_MONOMER_546 or MetaCyc_GHSL_1396_MONOMER_547 or MetaCyc_GHSL_1396_MONOMER_548 or MetaCyc_GHSL_1396_MONOMER_549 or MetaCyc_GHSL_1396_MONOMER_550 or MetaCyc_GHSL_1396_MONOMER_551 or MetaCyc_GHSL_1396_MONOMER_552 or MetaCyc_GHSL_1396_MONOMER_553 or MetaCyc_GHSL_1396_MONOMER_554 or MetaCyc_GHSL_1396_MONOMER_555 or MetaCyc_GHSL_1396_MONOMER_556 or MetaCyc_GHSL_1396_MONOMER_557 or MetaCyc_GHSL_1396_MONOMER_558 or MetaCyc_GHSL_1396_MONOMER_559 or MetaCyc_GHSL_1396_MONOMER_560 or MetaCyc_GHSL_1396_MONOMER_561 or MetaCyc_GHSL_1396_MONOMER_562 or MetaCyc_GHSL_1396_MONOMER_563 or MetaCyc_GHSL_1396_MONOMER_564 or MetaCyc_GHSL_1396_MONOMER_565 or MetaCyc_GHSL_1396_MONOMER_566 or MetaCyc_GHSL_1396_MONOMER_567 or MetaCyc_GHSL_1396_MONOMER_568 or MetaCyc_GHSL_1396_MONOMER_569 or MetaCyc_GHSL_1396_MONOMER_570 or MetaCyc_GHSL_1396_MONOMER_571 or MetaCyc_GHSL_1396_MONOMER_572 or MetaCyc_GHSL_1396_MONOMER_573 or MetaCyc_GHSL_1396_MONOMER_574 or MetaCyc_GHSL_1396_MONOMER_575 or MetaCyc_GHSL_1396_MONOMER_576 or MetaCyc_GHSL_1396_MONOMER_577 or MetaCyc_GHSL_1396_MONOMER_578 or MetaCyc_GHSL_1396_MONOMER_579 or MetaCyc_GHSL_1396_MONOMER_580 or MetaCyc_GHSL_1396_MONOMER_581 or MetaCyc_GHSL_1396_MONOMER_582 or MetaCyc_GHSL_1396_MONOMER_583 or MetaCyc_GHSL_1396_MONOMER_584 or MetaCyc_GHSL_1396_MONOMER_585 or MetaCyc_GHSL_1396_MONOMER_586 or MetaCyc_GHSL_1396_MONOMER_587 or MetaCyc_GHSL_1396_MONOMER_588 or MetaCyc_GHSL_1396_MONOMER_589 or MetaCyc_GHSL_1396_MONOMER_590 or MetaCyc_GHSL_1396_MONOMER_591 or MetaCyc_GHSL_1396_MONOMER_592 or MetaCyc_GHSL_1396_MONOMER_593 or MetaCyc_GHSL_1396_MONOMER_594 or MetaCyc_GHSL_1396_MONOMER_595 or MetaCyc_GHSL_1396_MONOMER_596 or MetaCyc_GHSL_1396_MONOMER_597 or MetaCyc_GHSL_1396_MONOMER_598 or MetaCyc_GHSL_1396_MONOMER_599 or MetaCyc_GHSL_1396_MONOMER_600 or MetaCyc_GHSL_1396_MONOMER_601 or MetaCyc_GHSL_1396_MONOMER_602 or MetaCyc_GHSL_1396_MONOMER_603 or MetaCyc_GHSL_1396_MONOMER_604 or MetaCyc_GHSL_1396_MONOMER_605 or MetaCyc_GHSL_1396_MONOMER_606 or MetaCyc_GHSL_1396_MONOMER_607 or MetaCyc_GHSL_1396_MONOMER_608 or MetaCyc_GHSL_1396_MONOMER_609 or MetaCyc_GHSL_1396_MONOMER_610 or MetaCyc_GHSL_1396_MONOMER_611 or MetaCyc_GHSL_1396_MONOMER_612 or MetaCyc_GHSL_1396_MONOMER_613 or MetaCyc_GHSL_1396_MONOMER_614 or MetaCyc_GHSL_1396_MONOMER_615 or MetaCyc_GHSL_1396_MONOMER_616 or MetaCyc_GHSL_1396_MONOMER_617 or MetaCyc_GHSL_1396_MONOMER_618 or MetaCyc_GHSL_1396_MONOMER_619 or MetaCyc_GHSL_1396_MONOMER_620 or MetaCyc_GHSL_1396_MONOMER_621 or MetaCyc_GHSL_1396_MONOMER_622 or MetaCyc_GHSL_1396_MONOMER_623 or MetaCyc_GHSL_1396_MONOMER_624 or MetaCyc_GHSL_1396_MONOMER_625 or MetaCyc_GHSL_1396_MONOMER_626 or MetaCyc_GHSL_1396_MONOMER_627 or MetaCyc_GHSL_1396_MONOMER_628 or MetaCyc_GHSL_1396_MONOMER_629 or MetaCyc_GHSL_1396_MONOMER_630 or MetaCyc_GHSL_1396_MONOMER_631 or MetaCyc_GHSL_1396_MONOMER_632 or MetaCyc_GHSL_1396_MONOMER_633 or MetaCyc_GHSL_1396_MONOMER_634 or MetaCyc_GHSL_1396_MONOMER_635 or MetaCyc_GHSL_1396_MONOMER_636 or MetaCyc_GHSL_1396_MONOMER_637 or MetaCyc_GHSL_1396_MONOMER_638 or MetaCyc_GHSL_1396_MONOMER_639 or MetaCyc_GHSL_1396_MONOMER_640 or MetaCyc_GHSL_1396_MONOMER_641 or MetaCyc_GHSL_1396_MONOMER_642 or MetaCyc_GHSL_1396_MONOMER_643 or MetaCyc_GHSL_1396_MONOMER_644 or MetaCyc_GHSL_1396_MONOMER_645 or MetaCyc_GHSL_1396_MONOMER_646 or MetaCyc_GHSL_1396_MONOMER_647 or MetaCyc_GHSL_1396_MONOMER_648 or MetaCyc_GHSL_1396_MONOMER_649 or MetaCyc_GHSL_1396_MONOMER_650 or MetaCyc_GHSL_1396_MONOMER_651 or MetaCyc_GHSL_1396_MONOMER_652 or MetaCyc_GHSL_1396_MONOMER_653 or MetaCyc_GHSL_1396_MONOMER_654 or MetaCyc_GHSL_1396_MONOMER_655 or MetaCyc_GHSL_1396_MONOMER_656 or MetaCyc_GHSL_1396_MONOMER_657 or MetaCyc_GHSL_1396_MONOMER_658 or MetaCyc_GHSL_1396_MONOMER_659 or MetaCyc_GHSL_1396_MONOMER_660 or MetaCyc_GHSL_1396_MONOMER_661 or MetaCyc_GHSL_1396_MONOMER_662 or MetaCyc_GHSL_1396_MONOMER_663 or MetaCyc_GHSL_1396_MONOMER_664 or MetaCyc_GHSL_1396_MONOMER_665 or MetaCyc_GHSL_1396_MONOMER_666 or MetaCyc_GHSL_1396_MONOMER_667 or MetaCyc_GHSL_1396_MONOMER_668 or MetaCyc_GHSL_1396_MONOMER_669 or MetaCyc_GHSL_1396_MONOMER_670 or MetaCyc_GHSL_1396_MONOMER_671 or MetaCyc_GHSL_1396_MONOMER_672 or MetaCyc_GHSL_1396_MONOMER_673 or MetaCyc_GHSL_1396_MONOMER_674 or MetaCyc_GHSL_1396_MONOMER_675 or MetaCyc_GHSL_1396_MONOMER_676 or MetaCyc_GHSL_1396_MONOMER_677 or MetaCyc_GHSL_1396_MONOMER_678 or MetaCyc_GHSL_1396_MONOMER_679 or MetaCyc_GHSL_1396_MONOMER_680 or MetaCyc_GHSL_1396_MONOMER_681 or MetaCyc_GHSL_1396_MONOMER_682 or MetaCyc_GHSL_1396_MONOMER_683 or MetaCyc_GHSL_1396_MONOMER_684 or MetaCyc_GHSL_1396_MONOMER_685 or MetaCyc_GHSL_1396_MONOMER_686 or MetaCyc_GHSL_1396_MONOMER_687 or MetaCyc_GHSL_1396_MONOMER_688 or MetaCyc_GHSL_1396_MONOMER_689 or MetaCyc_GHSL_1396_MONOMER_690 or MetaCyc_GHSL_1396_MONOMER_691 or MetaCyc_GHSL_1396_MONOMER_692 or MetaCyc_GHSL_1396_MONOMER_693 or MetaCyc_GHSL_1396_MONOMER_694 or MetaCyc_GHSL_1396_MONOMER_695 or MetaCyc_GHSL_1396_MONOMER_696 or MetaCyc_GHSL_1396_MONOMER_697 or MetaCyc_GHSL_1396_MONOMER_698